Lipoic acid metabolism - Xanthomonas hortorum
KEGG pathway xhr00785
Organism: Xanthomonas hortorum (Prokaryotes > Bacteria > other Gammaproteobacteria > Xanthomonas)
Genes are placed on KEGG's reference pathway by orthology. The organism may not use every step.
Class: Metabolism > Metabolism of cofactors and vitamins

Pyruvate oxidation, pyruvate => acetyl-CoA (module M00307, complete in this genome):
(1) Pyruvate + Thiamin diphosphate => 2-(alpha-Hydroxyethyl)thiamine diphosphate. Pyruvate + Thiamin diphosphate <=> 2-(alpha-Hydroxyethyl)thiamine diphosphate + CO2 (R00014, EC 1.2.4.1). Catalysed by pyruvate dehydrogenase E1 component: XJ27_18860.
(2) 2-(alpha-Hydroxyethyl)thiamine diphosphate + Enzyme N6-(lipoyl)lysine <=> [Dihydrolipoyllysine-residue acetyltransferase] S-acetyldihydrolipoyllysine + Thiamin diphosphate (R03270, EC 1.2.4.1). Catalysed by pyruvate dehydrogenase E1 component: XJ27_18860.
(3) [Dihydrolipoyllysine-residue acetyltransferase] S-acetyldihydrolipoyllysine => Acetyl-CoA + Enzyme N6-(dihydrolipoyl)lysine. Acetyl-CoA + Enzyme N6-(dihydrolipoyl)lysine <=> CoA + [Dihydrolipoyllysine-residue acetyltransferase] S-acetyldihydrolipoyllysine (R02569, EC 2.3.1.12). Catalysed by pyruvate dehydrogenase E2 component (dihydrolipoyllysine-residue acetyltransferase): XJ27_12390.
* Alternative to steps 1-3: Pyruvate => Acetyl-CoA. Pyruvate + CoA + NAD+ <=> Acetyl-CoA + CO2 + NADH + H+ (R00209, EC 1.2.1.104). Catalysed by pyruvate dehydrogenase E1 component: XJ27_18860; dihydrolipoyl dehydrogenase: XJ27_00990, XJ27_12380; pyruvate dehydrogenase E2 component (dihydrolipoyllysine-residue acetyltransferase): XJ27_12390.
(4) Enzyme N6-(dihydrolipoyl)lysine <=> Enzyme N6-(lipoyl)lysine. Enzyme N6-(dihydrolipoyl)lysine + NAD+ <=> Enzyme N6-(lipoyl)lysine + NADH + H+ (R07618, EC 1.8.1.4). Catalysed by dihydrolipoyl dehydrogenase: XJ27_00990, XJ27_12380.

Lipoic acid biosynthesis, plants and bacteria, octanoyl-ACP => dihydrolipoyl-E2/H (module M00881, complete in this genome):
(1) Octanoyl-[acp] => [Lipoyl-carrier protein E2]-N6-octanoyl-L-lysine. Octanoyl-[acp] + Lipoyl-carrier protein E2 <=> [Lipoyl-carrier protein E2]-N6-octanoyl-L-lysine + Acyl-carrier protein (R12427, EC 2.3.1.181). Catalysed by lipoyl(octanoyl) transferase: XJ27_19455.
(2) [Lipoyl-carrier protein E2]-N6-octanoyl-L-lysine => Enzyme N6-(dihydrolipoyl)lysine. [Lipoyl-carrier protein E2]-N6-octanoyl-L-lysine + [Fe-S] cluster scaffold protein carrying a [4Fe-4S]2+ cluster + 2 S-Adenosyl-L-methionine + 2 Reduced [2Fe-2S] ferredoxin + 8 H+ <=> Enzyme N6-(dihydrolipoyl)lysine + [Fe-S] cluster scaffold protein + 2 Hydrogen sulfide + 4 Fe2+ + 2 L-Methionine + 2 5'-Deoxyadenosine + 2 Oxidized [2Fe-2S] ferredoxin (R12423, EC 2.8.1.8). Catalysed by lipoyl synthase: XJ27_19460.
(3) From the substrate of step 1: Octanoyl-[acp] => [Glycine cleavage system H]-N6-octanoyl-L-lysine. Octanoyl-[acp] + Glycine cleavage system H <=> [Glycine cleavage system H]-N6-octanoyl-L-lysine + Acyl-carrier protein (R12428, EC 2.3.1.181). Catalysed by lipoyl(octanoyl) transferase: XJ27_19455.
(4) [Glycine cleavage system H]-N6-octanoyl-L-lysine => Dihydrolipoylprotein. [Glycine cleavage system H]-N6-octanoyl-L-lysine + [Fe-S] cluster scaffold protein carrying a [4Fe-4S]2+ cluster + 2 S-Adenosyl-L-methionine + 2 Reduced [2Fe-2S] ferredoxin + 8 H+ <=> Dihydrolipoylprotein + [Fe-S] cluster scaffold protein + 2 Hydrogen sulfide + 4 Fe2+ + 2 L-Methionine + 2 5'-Deoxyadenosine + 2 Oxidized [2Fe-2S] ferredoxin (R12424, EC 2.8.1.8). Catalysed by lipoyl synthase: XJ27_19460.

Glycine cleavage system (module M00621, complete in this genome):
(1) Glycine + Lipoylprotein <=> [Protein]-S8-aminomethyldihydrolipoyllysine + CO2 (R03425, EC 1.4.4.2). Catalysed by glycine cleavage system P protein (glycine dehydrogenase): XJ27_09110.
(2) [Protein]-S8-aminomethyldihydrolipoyllysine + Tetrahydrofolate <=> Dihydrolipoylprotein + 5,10-Methylenetetrahydrofolate + Ammonia (R04125, EC 2.1.2.10). Catalysed by glycine cleavage system T protein (aminomethyltransferase): gcvT (XJ27_21870).
(3) Dihydrolipoylprotein <=> Lipoylprotein. Dihydrolipoylprotein + NAD+ <=> Lipoylprotein + NADH + H+ (R03815, EC 1.8.1.4). Catalysed by dihydrolipoyl dehydrogenase: XJ27_00990, XJ27_12380.
(4) From the substrate of step 2: Glycine + Tetrahydrofolate => Ammonia + 5,10-Methylenetetrahydrofolate. Glycine + Tetrahydrofolate + NAD+ <=> 5,10-Methylenetetrahydrofolate + Ammonia + CO2 + NADH + H+ (R01221, EC 1.4.1.27). Catalysed by glycine cleavage system P protein (glycine dehydrogenase): XJ27_09110; dihydrolipoyl dehydrogenase: XJ27_00990, XJ27_12380; glycine cleavage system T protein (aminomethyltransferase): gcvT; glycine cleavage system H protein: XJ27_21875.

Further reactions:
* Links Enzyme N6-(dihydrolipoyl)lysine + 2-Methylpropanoyl-CoA and [Dihydrolipoyllysine-residue (2-methylpropanoyl)transferase] S-(2-methylpropanoyl)dihydrolipoyllysine. 2-Methylpropanoyl-CoA + Enzyme N6-(dihydrolipoyl)lysine <=> CoA + [Dihydrolipoyllysine-residue (2-methylpropanoyl)transferase] S-(2-methylpropanoyl)dihydrolipoyllysine (R02662, EC 2.3.1.168). Catalysed by 2-oxoisovalerate dehydrogenase E2 component (dihydrolipoyl transacylase): XJ27_17910.
* Links Enzyme N6-(dihydrolipoyl)lysine + (S)-2-Methylbutanoyl-CoA and [Dihydrolipoyllysine-residue (2-methylpropanoyl)transferase] S-(2-methylbutanoyl)dihydrolipoyllysine. (S)-2-Methylbutanoyl-CoA + Enzyme N6-(dihydrolipoyl)lysine <=> CoA + [Dihydrolipoyllysine-residue (2-methylpropanoyl)transferase] S-(2-methylbutanoyl)dihydrolipoyllysine (R03174, EC 2.3.1.168). Catalysed by 2-oxoisovalerate dehydrogenase E2 component (dihydrolipoyl transacylase): XJ27_17910.
* Links Enzyme N6-(dihydrolipoyl)lysine + 3-Methylbutanoyl-CoA and [Dihydrolipoyllysine-residue (2-methylpropanoyl)transferase] S-(3-methylbutanoyl)dihydrolipoyllysine. 3-Methylbutanoyl-CoA + Enzyme N6-(dihydrolipoyl)lysine <=> CoA + [Dihydrolipoyllysine-residue (2-methylpropanoyl)transferase] S-(3-methylbutanoyl)dihydrolipoyllysine (R04097, EC 2.3.1.168). Catalysed by 2-oxoisovalerate dehydrogenase E2 component (dihydrolipoyl transacylase): XJ27_17910.
* 2-Oxoglutarate + Thiamin diphosphate => 3-Carboxy-1-hydroxypropyl-ThPP. 2-Oxoglutarate + Thiamin diphosphate <=> 3-Carboxy-1-hydroxypropyl-ThPP + CO2 (R00621, EC 1.2.4.2). Catalysed by 2-oxoglutarate dehydrogenase E1 component: XJ27_01000.
* 3-Carboxy-1-hydroxypropyl-ThPP + Enzyme N6-(lipoyl)lysine <=> [Dihydrolipoyllysine-residue succinyltransferase] S-succinyldihydrolipoyllysine + Thiamin diphosphate (R03316, EC 1.2.4.2). Catalysed by 2-oxoglutarate dehydrogenase E1 component: XJ27_01000.
* Links Thiamin diphosphate + 3-Methyl-2-oxobutanoic acid and 2-Methyl-1-hydroxypropyl-ThPP. 3-Methyl-2-oxobutanoic acid + Thiamin diphosphate <=> 2-Methyl-1-hydroxypropyl-ThPP + CO2 (R07599, EC 1.2.4.4). Catalysed by 2-oxoisovalerate dehydrogenase E1 component subunit alpha: XJ27_17895; 2-oxoisovalerate dehydrogenase E1 component subunit beta: XJ27_17900.
* Links 2-Methyl-1-hydroxypropyl-ThPP + Enzyme N6-(lipoyl)lysine and Thiamin diphosphate + [Dihydrolipoyllysine-residue (2-methylpropanoyl)transferase] S-(2-methylpropanoyl)dihydrolipoyllysine. 2-Methyl-1-hydroxypropyl-ThPP + Enzyme N6-(lipoyl)lysine <=> [Dihydrolipoyllysine-residue (2-methylpropanoyl)transferase] S-(2-methylpropanoyl)dihydrolipoyllysine + Thiamin diphosphate (R07600, EC 1.2.4.4). Catalysed by 2-oxoisovalerate dehydrogenase E1 component subunit alpha: XJ27_17895; 2-oxoisovalerate dehydrogenase E1 component subunit beta: XJ27_17900.
* Links Thiamin diphosphate + 4-Methyl-2-oxopentanoate and 3-Methyl-1-hydroxybutyl-ThPP. 4-Methyl-2-oxopentanoate + Thiamin diphosphate <=> 3-Methyl-1-hydroxybutyl-ThPP + CO2 (R07601, EC 1.2.4.4). Catalysed by 2-oxoisovalerate dehydrogenase E1 component subunit alpha: XJ27_17895; 2-oxoisovalerate dehydrogenase E1 component subunit beta: XJ27_17900.
* Links 3-Methyl-1-hydroxybutyl-ThPP + Enzyme N6-(lipoyl)lysine and Thiamin diphosphate + [Dihydrolipoyllysine-residue (2-methylpropanoyl)transferase] S-(3-methylbutanoyl)dihydrolipoyllysine. 3-Methyl-1-hydroxybutyl-ThPP + Enzyme N6-(lipoyl)lysine <=> [Dihydrolipoyllysine-residue (2-methylpropanoyl)transferase] S-(3-methylbutanoyl)dihydrolipoyllysine + Thiamin diphosphate (R07602, EC 1.2.4.4). Catalysed by 2-oxoisovalerate dehydrogenase E1 component subunit alpha: XJ27_17895; 2-oxoisovalerate dehydrogenase E1 component subunit beta: XJ27_17900.
* Links Thiamin diphosphate + (S)-3-Methyl-2-oxopentanoic acid and 2-Methyl-1-hydroxybutyl-ThPP. (S)-3-Methyl-2-oxopentanoic acid + Thiamin diphosphate <=> 2-Methyl-1-hydroxybutyl-ThPP + CO2 (R07603, EC 1.2.4.4). Catalysed by 2-oxoisovalerate dehydrogenase E1 component subunit alpha: XJ27_17895; 2-oxoisovalerate dehydrogenase E1 component subunit beta: XJ27_17900.
* Links 2-Methyl-1-hydroxybutyl-ThPP + Enzyme N6-(lipoyl)lysine and Thiamin diphosphate + [Dihydrolipoyllysine-residue (2-methylpropanoyl)transferase] S-(2-methylbutanoyl)dihydrolipoyllysine. 2-Methyl-1-hydroxybutyl-ThPP + Enzyme N6-(lipoyl)lysine <=> [Dihydrolipoyllysine-residue (2-methylpropanoyl)transferase] S-(2-methylbutanoyl)dihydrolipoyllysine + Thiamin diphosphate (R07604, EC 1.2.4.4). Catalysed by 2-oxoisovalerate dehydrogenase E1 component subunit alpha: XJ27_17895; 2-oxoisovalerate dehydrogenase E1 component subunit beta: XJ27_17900.
* [Dihydrolipoyllysine-residue succinyltransferase] S-glutaryldihydrolipoyllysine => Enzyme N6-(dihydrolipoyl)lysine + Glutaryl-CoA. Glutaryl-CoA + Enzyme N6-(dihydrolipoyl)lysine <=> CoA + [Dihydrolipoyllysine-residue succinyltransferase] S-glutaryldihydrolipoyllysine (R02571, EC 2.3.1.61). Catalysed by 2-oxoglutarate dehydrogenase E2 component (dihydrolipoamide succinyltransferase): XJ27_00995.
* [Dihydrolipoyllysine-residue succinyltransferase] S-succinyldihydrolipoyllysine => Succinyl-CoA + Enzyme N6-(dihydrolipoyl)lysine. Succinyl-CoA + Enzyme N6-(dihydrolipoyl)lysine <=> CoA + [Dihydrolipoyllysine-residue succinyltransferase] S-succinyldihydrolipoyllysine (R02570, EC 2.3.1.61). Catalysed by 2-oxoglutarate dehydrogenase E2 component (dihydrolipoamide succinyltransferase): XJ27_00995.

Modules complete in this genome:
* Glycine cleavage system (M00621)
* Pyruvate oxidation, pyruvate => acetyl-CoA (M00307)
* Lipoic acid biosynthesis, plants and bacteria, octanoyl-ACP => dihydrolipoyl-E2/H (M00881)
